Alcanivorax-pacificus (paromita98/RECONSTRUCTION-OF-GENOME-SCALE-METABOLIC-MODEL): hypotaurine degradation
Organism: Isoalcanivorax pacificus
24 reactions and 9 genes.

1. 2,5-dioxopentanoate:NADP+ 5-oxidoreductase, EC 1.2.1.3, 1.1.1.70
   H2O + NADP + 2,5-Dioxopentanoate <=> 2 H+ + 2-Oxoglutarate + NADPH  (cytosol)
   Genes: NZ_CP004387_1_122227_120842 or NZ_CP004387_1_1313440_1312046 or NZ_CP004387_1_1556292_1557737 or NZ_CP004387_1_1605592_1607118 or NZ_CP004387_1_2084304_2082997 or NZ_CP004387_1_2840648_2839215 or NZ_CP004387_1_773321_771885

2. Acetaldehyde:NAD+ oxidoreductase, EC 1.2.1.5
   H2O + NAD + Acetaldehyde => 2 H+ + NADH + Acetate  (cytosol)
   Genes: NZ_CP004387_1_122227_120842 or NZ_CP004387_1_1313440_1312046 or NZ_CP004387_1_1556280_1557737 or NZ_CP004387_1_1605592_1607118 or NZ_CP004387_1_2084304_2082997 or NZ_CP004387_1_773321_771885

3. 3-aminopropanal:NAD+ oxidoreductase, EC 1.2.1.5
   2 H+ + NADH + beta-Alanine <=> H2O + NAD + 3-Aminopropanal  (cytosol)
   Genes: NZ_CP004387_1_122227_120842 or NZ_CP004387_1_1313440_1312046 or NZ_CP004387_1_1556280_1557737 or NZ_CP004387_1_1605592_1607118 or NZ_CP004387_1_2084304_2082997 or NZ_CP004387_1_773321_771885

4. D-Glyceraldehyde:NAD+ oxidoreductase, EC 1.2.1.3, 1.1.1.70
   H2O + NAD + D-Glyceraldehyde => 2 H+ + NADH + Glycerate  (cytosol)
   Genes: NZ_CP004387_1_122227_120842 or NZ_CP004387_1_1313440_1312046 or NZ_CP004387_1_1556292_1557737 or NZ_CP004387_1_1605592_1607118 or NZ_CP004387_1_2084304_2082997 or NZ_CP004387_1_773321_771885

5. 4-Aminobutyraldehyde:NAD+ oxidoreductase, EC 1.2.1.3, 1.1.1.70
   H2O + NADP + 4-Aminobutanal => 2 H+ + NADPH + GABA  (cytosol)
   Genes: NZ_CP004387_1_122227_120842 or NZ_CP004387_1_1313440_1312046 or NZ_CP004387_1_1556292_1557737 or NZ_CP004387_1_1605592_1607118 or NZ_CP004387_1_2084304_2082997 or NZ_CP004387_1_773321_771885

6. 4-aminobutanal:NAD+ 1-oxidoreductase, EC 1.2.1.3, 1.1.1.70
   H2O + NAD + 4-Aminobutanal => 2 H+ + NADH + GABA  (cytosol)
   Genes: NZ_CP004387_1_122227_120842 or NZ_CP004387_1_1313440_1312046 or NZ_CP004387_1_1556292_1557737 or NZ_CP004387_1_1605592_1607118 or NZ_CP004387_1_2084304_2082997 or NZ_CP004387_1_773321_771885

7. Indole-3-acetaldehyde:NAD+ oxidoreductase, EC 1.2.1.3, 1.1.1.70
   H2O + NAD + Indoleacetaldehyde <=> 2 H+ + NADH + Indoleacetate  (cytosol)
   Genes: NZ_CP004387_1_122227_120842 or NZ_CP004387_1_1313440_1312046 or NZ_CP004387_1_1556292_1557737 or NZ_CP004387_1_1605592_1607118 or NZ_CP004387_1_2084304_2082997 or NZ_CP004387_1_773321_771885

8. 2-Propyn-1-al:NAD+ oxidoreductase, EC 1.2.1.3, 1.1.1.70
   H2O + NAD + 2-Propyn-1-al <=> 2 H+ + NADH + Propynoate  (cytosol)
   Genes: NZ_CP004387_1_122227_120842 or NZ_CP004387_1_1313440_1312046 or NZ_CP004387_1_1556292_1557737 or NZ_CP004387_1_1605592_1607118 or NZ_CP004387_1_2084304_2082997 or NZ_CP004387_1_773321_771885

9. D-Glucuronolactone:NAD+ oxidoreductase, EC 1.2.1.3, 1.1.1.70
   2 H2O + NAD + Glucurone => 3 H+ + NADH + D-Glucarate  (cytosol)
   Genes: NZ_CP004387_1_122227_120842 or NZ_CP004387_1_1313440_1312046 or NZ_CP004387_1_1556292_1557737 or NZ_CP004387_1_1605592_1607118 or NZ_CP004387_1_2084304_2082997 or NZ_CP004387_1_773321_771885

10. 4-Trimethylammoniobutanal:NAD+ 1-oxidoreductase, EC 1.2.1.47
   H2O + NAD + 4-Trimethylammoniobutanal <=> 2 H+ + NADH + gamma-butyrobetaine  (cytosol)
   Genes: NZ_CP004387_1_122227_120842 or NZ_CP004387_1_1313383_1312028 or NZ_CP004387_1_1556292_1557737 or NZ_CP004387_1_1605592_1607118 or NZ_CP004387_1_2084304_2082997 or NZ_CP004387_1_2840648_2839215 or NZ_CP004387_1_773321_771885

11. 3,4-Dihydroxyphenylacetaldehyde:NAD+ oxidoreductase, EC 1.2.1.5
   H2O + NAD + Protocatechuatealdehyde <=> 2 H+ + NADH + Homoprotocatechuate  (cytosol)
   Genes: NZ_CP004387_1_122227_120842 or NZ_CP004387_1_1313440_1312046 or NZ_CP004387_1_1556280_1557737 or NZ_CP004387_1_1605592_1607118 or NZ_CP004387_1_2084304_2082997 or NZ_CP004387_1_773321_771885

12. (S)-Methylmalonate semialdehyde:NAD+ oxidoreductase, EC 1.2.1.3, 1.1.1.70
   H2O + NAD + 3-Oxo-2-methylpropanoate <=> 2 H+ + NADH + Methylmalonate  (cytosol)
   Genes: NZ_CP004387_1_122227_120842 or NZ_CP004387_1_1313440_1312046 or NZ_CP004387_1_1556292_1557737 or NZ_CP004387_1_1605592_1607118 or NZ_CP004387_1_2084304_2082997 or NZ_CP004387_1_773321_771885

13. Imidazole acetaldehyde:NAD+ oxidoreductase, EC 1.2.1.3, 1.1.1.70
   H2O + NAD + Imidazole acetaldehyde <=> 2 H+ + NADH + 4-Imidazoleacetate  (cytosol)
   Genes: NZ_CP004387_1_122227_120842 or NZ_CP004387_1_1313440_1312046 or NZ_CP004387_1_1556292_1557737 or NZ_CP004387_1_1605592_1607118 or NZ_CP004387_1_2084304_2082997 or NZ_CP004387_1_773321_771885

14. 3alpha,7alpha-Dihydroxy-5beta-cholestan-26-al:NAD+ oxidoreductase, EC 1.2.1.3, 1.1.1.70
   H2O + NAD + 3alpha,7alpha-Dihydroxy-5beta-cholestan-26-al <=> 2 H+ + NADH + 3alpha,7alpha-Dihydroxy-5beta-cholestanate  (cytosol)
   Genes: NZ_CP004387_1_122227_120842 or NZ_CP004387_1_1313440_1312046 or NZ_CP004387_1_1556292_1557737 or NZ_CP004387_1_1605592_1607118 or NZ_CP004387_1_2084304_2082997 or NZ_CP004387_1_773321_771885

15. 3,4-Dihydroxymandelaldehyde:NAD+ oxidoreductase, EC 1.2.1.5
   H2O + NAD + 3,4-Dihydroxymandelaldehyde <=> 2 H+ + NADH + Dihydroxymandelic acid  (cytosol)
   Genes: NZ_CP004387_1_122227_120842 or NZ_CP004387_1_1313440_1312046 or NZ_CP004387_1_1556280_1557737 or NZ_CP004387_1_1605592_1607118 or NZ_CP004387_1_2084304_2082997 or NZ_CP004387_1_773321_771885

16. 3-Methoxy-4-hydroxyphenylglycolaldehyde:NAD+ oxidoreductase, EC 1.2.1.5
   H2O + NAD + 3-Methoxy-4-hydroxyphenylglycolaldehyde <=> 2 H+ + NADH + Vanillylmandelic acid  (cytosol)
   Genes: NZ_CP004387_1_122227_120842 or NZ_CP004387_1_1313440_1312046 or NZ_CP004387_1_1556280_1557737 or NZ_CP004387_1_1605592_1607118 or NZ_CP004387_1_2084304_2082997 or NZ_CP004387_1_773321_771885

17. 5-Hydroxyindoleacetaldehyde:NAD+ oxidoreductase, EC 1.2.1.3, 1.1.1.70
   H2O + NAD + 5-Hydroxyindoleacetaldehyde <=> 2 H+ + NADH + 5-Hydroxyindoleacetate  (cytosol)
   Genes: NZ_CP004387_1_122227_120842 or NZ_CP004387_1_1313440_1312046 or NZ_CP004387_1_1556292_1557737 or NZ_CP004387_1_1605592_1607118 or NZ_CP004387_1_2084304_2082997 or NZ_CP004387_1_773321_771885

18. N4-Acetylaminobutanal:NAD+ oxidoreductase, EC 1.2.1.3, 1.1.1.70
   H2O + NAD + N4-Acetylaminobutanal <=> 2 H+ + NADH + 4-Acetamidobutanoate  (cytosol)
   Genes: NZ_CP004387_1_122227_120842 or NZ_CP004387_1_1313440_1312046 or NZ_CP004387_1_1556292_1557737 or NZ_CP004387_1_1605592_1607118 or NZ_CP004387_1_2084304_2082997 or NZ_CP004387_1_773321_771885

19. Chloroacetaldehyde:NAD+ oxidoreductase, EC 1.2.1.3, 1.1.1.70
   H2O + NAD + 2-Chloroethanal <=> 2 H+ + NADH + Chloroacetic acid  (cytosol)
   Genes: NZ_CP004387_1_122227_120842 or NZ_CP004387_1_1313440_1312046 or NZ_CP004387_1_1556292_1557737 or NZ_CP004387_1_1605592_1607118 or NZ_CP004387_1_2084304_2082997 or NZ_CP004387_1_773321_771885

20. taurine:pyruvate aminotransferase, EC 2.6.1.77
   Pyruvate + Taurine <=> L-Alanine + Sulfoacetaldehyde  (cytosol)

21. Aldehyde:NAD+ oxidoreductase, EC 1.2.1.3, 1.1.1.70
   H2O + NAD + Perillaldehyde <=> 2 H+ + NADH + Perillic acid  (cytosol)
   Genes: NZ_CP004387_1_122227_120842 or NZ_CP004387_1_1313440_1312046 or NZ_CP004387_1_1556292_1557737 or NZ_CP004387_1_1605592_1607118 or NZ_CP004387_1_2084304_2082997 or NZ_CP004387_1_773321_771885

22. 1-octanal dehydrogenase (NAD+), EC 1.2.1.3, 1.1.1.70
   H2O + NAD + octanal <=> 2 H+ + NADH + octanoate  (cytosol)
   Genes: NZ_CP004387_1_122227_120842 or NZ_CP004387_1_1313440_1312046 or NZ_CP004387_1_1556292_1557737 or NZ_CP004387_1_1605592_1607118 or NZ_CP004387_1_2084304_2082997 or NZ_CP004387_1_773321_771885

23. fatty aldehyde dehydrogenase, EC 1.2.1.3, 1.1.1.70
   H2O + NAD + 1-Octanal <=> 2 H+ + NADH + octanoate  (cytosol)
   Genes: NZ_CP004387_1_122227_120842 or NZ_CP004387_1_1313440_1312046 or NZ_CP004387_1_1556292_1557737 or NZ_CP004387_1_1605592_1607118 or NZ_CP004387_1_2084304_2082997 or NZ_CP004387_1_773321_771885

24. 3-Butyn-1-al:NAD+ oxidoreductase, EC 1.2.1.3, 1.1.1.70
   H2O + NAD + 3-Butyn-1-al <=> 2 H+ + NADH + 3-Butynoate  (cytosol)
   Genes: NZ_CP004387_1_122227_120842 or NZ_CP004387_1_1313440_1312046 or NZ_CP004387_1_1556292_1557737 or NZ_CP004387_1_1605592_1607118 or NZ_CP004387_1_2084304_2082997 or NZ_CP004387_1_773321_771885

Genes: NZ_CP004387_1_122227_120842, NZ_CP004387_1_1313440_1312046, NZ_CP004387_1_1556292_1557737, NZ_CP004387_1_1605592_1607118, NZ_CP004387_1_2084304_2082997, NZ_CP004387_1_2840648_2839215, NZ_CP004387_1_773321_771885, NZ_CP004387_1_1556280_1557737, NZ_CP004387_1_1313383_1312028